Carbon metabolism - Fibrobacter succinogenes
KEGG pathway fsu01200
Organism: Fibrobacter succinogenes (Prokaryotes > Bacteria > Fibrobacterota > Fibrobacter)
Genes are placed on KEGG's reference pathway by orthology. The organism may not use every step.
Class: Pathway map

Carbon metabolism is the most basic aspect of life. This map presents an overall view of central carbon metabolism, where the number of carbons is shown for each compound denoted by a circle, excluding a cofactor (CoA, CoM, THF, or THMPT) that is replaced by an asterisk. The map contains carbon utilization pathways of glycolysis (map00010), pentose phosphate pathway (map00030), and citrate cycle (map00020), and six known carbon fixation pathways (map00710 and map00720) as well as some pathways of methane metabolism (map00680). The six carbon fixation pathways are: (1) reductive pentose phosphate cycle (Calvin cycle) in plants and cyanobacteria that perform oxygenic photosynthesis, (2) reductive citrate cycle in photosynthetic green sulfur bacteria and some chemolithoautotrophs, (3) 3-hydroxypropionate bi-cycle in photosynthetic green nonsulfur bacteria, two variants of 4-hydroxybutyrate pathways in Crenarchaeota called (4) hydroxypropionate-hydroxybutyrate cycle and (5) dicarboxylate-hydroxybutyrate cycle, and (6) reductive acetyl-CoA pathway in methanogenic bacteria.

Serine biosynthesis, glycerate-3P => serine (module M00020, complete in this genome)
Step 1: 3-Phospho-D-glycerate => 3-Phosphonooxypyruvate. 3-Phospho-D-glycerate + NAD+ <=> 3-Phosphonooxypyruvate + NADH + H+ (R01513, EC 1.1.1.95). Catalysed by D-3-phosphoglycerate dehydrogenase / 2-oxoglutarate reductase: Fisuc_2392, Fisuc_2660.
Step 2: 3-Phosphonooxypyruvate => O-Phospho-L-serine. O-Phospho-L-serine + 2-Oxoglutarate <=> 3-Phosphonooxypyruvate + L-Glutamate (R04173, EC 2.6.1.52). Catalysed by phosphoserine aminotransferase: Fisuc_0581.
Step 3: O-Phospho-L-serine => L-Serine. O-Phospho-L-serine + H2O <=> L-Serine + Orthophosphate (R00582, EC 3.1.3.3). Catalysed by phosphoserine / homoserine phosphotransferase: Fisuc_2349.

Citrate cycle, first carbon oxidation, oxaloacetate => 2-oxoglutarate (module M00010, complete in this genome)
Step 1: Oxaloacetate + Acetyl-CoA <=> Citrate. Citrate + CoA <=> Acetyl-CoA + H2O + Oxaloacetate (R00351, EC 2.3.3.1). Catalysed by citrate synthase: Fisuc_0654.
Step 2: Citrate => Isocitrate. Citrate <=> cis-Aconitate + H2O (R01325, EC 4.2.1.3). Catalysed by aconitate hydratase: Fisuc_0181. Then: Isocitrate <=> cis-Aconitate + H2O (R01900, EC 4.2.1.3). Catalysed by aconitate hydratase: Fisuc_0181. Alternatively: Citrate <=> Isocitrate (R01324, EC 4.2.1.3). Catalysed by aconitate hydratase: Fisuc_0181.
Step 3: Isocitrate => 2-Oxoglutarate. Isocitrate + NADP+ <=> Oxalosuccinate + NADPH + H+ (R01899, EC 1.1.1.42). Catalysed by isocitrate dehydrogenase: Fisuc_0675. Then: Oxalosuccinate <=> 2-Oxoglutarate + CO2 (R00268, EC 1.1.1.42). Catalysed by isocitrate dehydrogenase: Fisuc_0675. Alternatively: Isocitrate + NADP+ <=> 2-Oxoglutarate + CO2 + NADPH + H+ (R00267, EC 1.1.1.42). Catalysed by isocitrate dehydrogenase: Fisuc_0675.

Cysteine biosynthesis, serine => cysteine (module M00021, complete in this genome)
Step 1: L-Serine => O-Acetyl-L-serine. L-Serine + Acetyl-CoA <=> O-Acetyl-L-serine + CoA (R00586, EC 2.3.1.30). Catalysed by serine O-acetyltransferase: Fisuc_0173, Fisuc_0422.
Step 2: O-Acetyl-L-serine + Hydrogen sulfide => L-Cysteine. O-Acetyl-L-serine + Hydrogen sulfide <=> L-Cysteine + Acetate (R00897, EC 2.5.1.47). Catalysed by cysteine synthase: Fisuc_0494, Fisuc_0623, Fisuc_1072, Fisuc_1080, Fisuc_1091, Fisuc_1095.

Phosphate acetyltransferase-acetate kinase pathway, acetyl-CoA => acetate (module M00579, complete in this genome)
Step 1: Acetyl-CoA <=> Acetyl phosphate. Acetyl-CoA + Orthophosphate <=> CoA + Acetyl phosphate (R00230, EC 2.3.1.8). Catalysed by phosphate acetyltransferase: Fisuc_1325.
Step 2: Acetyl phosphate <=> Acetate. ATP + Acetate <=> ADP + Acetyl phosphate (R00315, EC 2.7.2.1). Catalysed by acetate kinase: Fisuc_1495.

Glycolysis (Embden-Meyerhof pathway), glucose => pyruvate (module M00001, partly present)
Step 1: alpha-D-Glucose => alpha-D-Glucose 6-phosphate. ATP + alpha-D-Glucose <=> ADP + alpha-D-Glucose 6-phosphate (R01786, EC 2.7.1.2). Catalysed by glucokinase: Fisuc_1107.
Step 2: alpha-D-Glucose 6-phosphate <=> D-Fructose 6-phosphate (R13199, EC 5.3.1.9). Catalysed by glucose-6-phosphate isomerase: Fisuc_1204.
Step 3: D-Fructose 6-phosphate => D-Fructose 1,6-bisphosphate. ATP + D-Fructose 6-phosphate <=> ADP + D-Fructose 1,6-bisphosphate (R00756, EC 2.7.1.11). Catalysed by 6-phosphofructokinase 1: Fisuc_1322.
Step 4: D-Fructose 1,6-bisphosphate <=> Glycerone phosphate + D-Glyceraldehyde 3-phosphate (R01068, EC 4.1.2.13). Catalysed by fructose-bisphosphate aldolase, class II: Fisuc_2891.
Step 5: Glycerone phosphate <=> D-Glyceraldehyde 3-phosphate. D-Glyceraldehyde 3-phosphate <=> Glycerone phosphate (R01015, EC 5.3.1.1). Catalysed by triosephosphate isomerase (TIM): Fisuc_2368.
Step 6: D-Glyceraldehyde 3-phosphate <=> 3-Phospho-D-glyceroyl phosphate. D-Glyceraldehyde 3-phosphate + Orthophosphate + NAD+ <=> 3-Phospho-D-glyceroyl phosphate + NADH + H+ (R01061, EC 1.2.1.12). Catalysed by glyceraldehyde 3-phosphate dehydrogenase (phosphorylating): Fisuc_0102.
Step 7: 3-Phospho-D-glyceroyl phosphate <=> 3-Phospho-D-glycerate. ATP + 3-Phospho-D-glycerate <=> ADP + 3-Phospho-D-glyceroyl phosphate (R01512, EC 2.7.2.3). Catalysed by phosphoglycerate kinase: Fisuc_0381.
Step 8: 3-Phospho-D-glycerate <=> 2-Phospho-D-glycerate. 2-Phospho-D-glycerate <=> 3-Phospho-D-glycerate (R01518, EC 5.4.2.12). Catalysed by 2,3-bisphosphoglycerate-independent phosphoglycerate mutase: Fisuc_0768.
Step 9: 2-Phospho-D-glycerate <=> Phosphoenolpyruvate. 2-Phospho-D-glycerate <=> Phosphoenolpyruvate + H2O (R00658, EC 4.2.1.11). Catalysed by enolase 1/2/3: Fisuc_1261.
Step 10: Phosphoenolpyruvate => Pyruvate. Reaction R00200. No gene is listed for this step.

Reductive pentose phosphate cycle (Calvin cycle) (module M00165, partly present)
Step 1: CO2 + D-Ribulose 1,5-bisphosphate => 3-Phospho-D-glycerate. Reaction R00024. No gene is listed for this step.
Step 2: 3-Phospho-D-glycerate <=> 3-Phospho-D-glyceroyl phosphate. Reaction R01512 (Fisuc_0381), as in step 7 of module M00001.
Step 3: 3-Phospho-D-glyceroyl phosphate <=> D-Glyceraldehyde 3-phosphate. Reaction R01061 (Fisuc_0102), as in step 6 of module M00001.
Step 4: D-Glyceraldehyde 3-phosphate <=> Glycerone phosphate. Reaction R01015 (Fisuc_2368), as in step 5 of module M00001.
Step 5: D-Glyceraldehyde 3-phosphate + Glycerone phosphate <=> D-Fructose 1,6-bisphosphate. Reaction R01068 (Fisuc_2891), as in step 4 of module M00001.
Step 6: D-Fructose 1,6-bisphosphate => D-Fructose 6-phosphate. Reaction R00762. No gene is listed for this step.
Step 7: D-Fructose 6-phosphate + D-Glyceraldehyde 3-phosphate <=> D-Erythrose 4-phosphate + D-Xylulose 5-phosphate (R01067, EC 2.2.1.1). Catalysed by transketolase: Fisuc_0400.
Step 8: D-Erythrose 4-phosphate + Glycerone phosphate => Sedoheptulose 1,7-bisphosphate. Sedoheptulose 1,7-bisphosphate <=> Glycerone phosphate + D-Erythrose 4-phosphate (R01829, EC 4.1.2.13). Catalysed by fructose-bisphosphate aldolase, class II: Fisuc_2891.
Step 9: From the product of step 7: D-Erythrose 4-phosphate + D-Fructose 6-phosphate <=> Sedoheptulose 7-phosphate + D-Glyceraldehyde 3-phosphate. Reaction R08575. No gene is listed for this step.
Step 10: From the product of step 8: Sedoheptulose 1,7-bisphosphate => Sedoheptulose 7-phosphate. Reaction R01845. No gene is listed for this step.
Step 11: Sedoheptulose 7-phosphate + D-Glyceraldehyde 3-phosphate <=> D-Ribose 5-phosphate + D-Xylulose 5-phosphate (R01641, EC 2.2.1.1). Catalysed by transketolase: Fisuc_0400.
Step 12: D-Ribose 5-phosphate <=> D-Ribulose 5-phosphate (R01056, EC 5.3.1.6). Catalysed by ribose 5-phosphate isomerase A: Fisuc_0024.
Step 13: From the product of step 11: D-Xylulose 5-phosphate <=> D-Ribulose 5-phosphate. D-Ribulose 5-phosphate <=> D-Xylulose 5-phosphate (R01529, EC 5.1.3.1). Catalysed by ribulose-phosphate 3-epimerase: Fisuc_1535.
Step 14: D-Ribulose 5-phosphate => D-Ribulose 1,5-bisphosphate. Reaction R01523. No gene is listed for this step.

Citrate cycle (TCA cycle, Krebs cycle) (module M00009, partly present)
Step 1: Acetyl-CoA + Oxaloacetate <=> Citrate. Reaction R00351 (Fisuc_0654), as in step 1 of module M00010.
Step 2: Citrate => Isocitrate. Reaction R01325 (Fisuc_0181), as in step 2 of module M00010. Then: Reaction R01900 (Fisuc_0181), as in step 2 of module M00010. Alternatively: Reaction R01324 (Fisuc_0181), as in step 2 of module M00010.
Step 3: Isocitrate => 2-Oxoglutarate. Reaction R01899 (Fisuc_0675), as in step 3 of module M00010. Then: Reaction R00268 (Fisuc_0675), as in step 3 of module M00010. Alternatively: Reaction R00267 (Fisuc_0675), as in step 3 of module M00010.
Step 4: 2-Oxoglutarate + Enzyme N6-(lipoyl)lysine => [Dihydrolipoyllysine-residue succinyltransferase] S-succinyldihydrolipoyllysine. Reaction R00621 then R03316 or R01700. No gene is listed for this step.
Step 5: [Dihydrolipoyllysine-residue succinyltransferase] S-succinyldihydrolipoyllysine => Succinyl-CoA + Enzyme N6-(dihydrolipoyl)lysine. Reaction R02570. No gene is listed for this step.
Step 6: Enzyme N6-(dihydrolipoyl)lysine => Enzyme N6-(lipoyl)lysine. Reaction R07618. No gene is listed for this step.
Step 7: Succinyl-CoA <=> Succinate. Succinyl-CoA + Acetate <=> Acetyl-CoA + Succinate (R10343, EC 2.8.3.18). Catalysed by succinyl-CoA:acetate CoA-transferase: Fisuc_1594.
Step 8: Succinate <=> Fumarate. Quinone + Succinate <=> Hydroquinone + Fumarate (R02164, EC 1.3.5.1). Catalysed by succinate dehydrogenase flavoprotein subunit: Fisuc_2493; succinate dehydrogenase iron-sulfur subunit: Fisuc_2494, Fisuc_2502; succinate dehydrogenase cytochrome b subunit: Fisuc_2492.
Step 9: Fumarate <=> (S)-Malate. (S)-Malate <=> Fumarate + H2O (R01082, EC 4.2.1.2). Catalysed by fumarate hydratase, class I: Fisuc_0391; fumarate hydratase subunit alpha: Fisuc_2662; fumarate hydratase subunit beta: Fisuc_2664.
Step 10: (S)-Malate <=> Oxaloacetate. (S)-Malate + NAD+ <=> Oxaloacetate + NADH + H+ (R00342, EC 1.1.1.37). Catalysed by malate dehydrogenase: Fisuc_2615.

Further reactions
Acetyl-CoA <=> Pyruvate. 2 Reduced ferredoxin + Acetyl-CoA + CO2 + 2 H+ <=> 2 Oxidized ferredoxin + Pyruvate + CoA (R01196, EC 1.2.7.1). Catalysed by pyruvate-ferredoxin/flavodoxin oxidoreductase: Fisuc_2881.
Acetyl-CoA <=> Pyruvate. Pyruvate + CoA + Oxidized flavodoxin <=> Acetyl-CoA + CO2 + Reduced flavodoxin (R10866, EC 1.2.8.1). Catalysed by pyruvate-ferredoxin/flavodoxin oxidoreductase: Fisuc_2881.
Pyruvate => Oxaloacetate. ATP + Pyruvate + HCO3- <=> ADP + Orthophosphate + Oxaloacetate (R00344, EC 6.4.1.1). Catalysed by pyruvate carboxylase subunit B: Fisuc_0845.
Glycine => L-Serine. 5,10-Methylenetetrahydrofolate + Glycine + H2O <=> Tetrahydrofolate + L-Serine (R00945, EC 2.1.2.1). Catalysed by glycine hydroxymethyltransferase: Fisuc_2482.
Acetate => Acetyl-CoA. ATP + Acetate + CoA <=> AMP + Diphosphate + Acetyl-CoA (R00235, EC 6.2.1.1). Catalysed by acetyl-CoA synthetase: Fisuc_3031.
10-Formyltetrahydrofolate => 5,10-Methenyltetrahydrofolate. 5,10-Methenyltetrahydrofolate + H2O <=> 10-Formyltetrahydrofolate + H+ (R01655, EC 3.5.4.9). Catalysed by methylenetetrahydrofolate dehydrogenase (NADP+) / methenyltetrahydrofolate cyclohydrolase: Fisuc_1501.
5,10-Methenyltetrahydrofolate => 5,10-Methylenetetrahydrofolate. 5,10-Methylenetetrahydrofolate + NADP+ <=> 5,10-Methenyltetrahydrofolate + NADPH (R01220, EC 1.5.1.5). Catalysed by methylenetetrahydrofolate dehydrogenase (NADP+) / methenyltetrahydrofolate cyclohydrolase: Fisuc_1501.
5,10-Methylenetetrahydrofolate => 5-Methyltetrahydrofolate. 5-Methyltetrahydrofolate + NAD+ <=> 5,10-Methylenetetrahydrofolate + NADH + H+ (R07168, EC 1.5.1.54). Catalysed by methylenetetrahydrofolate reductase (NADH): Fisuc_0576.
2-Dehydro-3-deoxy-6-phospho-D-gluconate <=> D-Glyceraldehyde 3-phosphate + Pyruvate (R05605, EC 4.1.2.14). Catalysed by 2-dehydro-3-deoxyphosphogluconate aldolase / (4S)-4-hydroxy-2-oxoglutarate aldolase: Fisuc_1588.
(S)-Malate <=> Pyruvate + CO2. (S)-Malate + NADP+ <=> Pyruvate + CO2 + NADPH + H+ (R00216, EC 1.1.1.40). Catalysed by malate dehydrogenase (oxaloacetate-decarboxylating)(NADP+): Fisuc_0790.
D-Ribose 5-phosphate <=> 5-Phospho-alpha-D-ribose 1-diphosphate. ATP + D-Ribose 5-phosphate <=> AMP + 5-Phospho-alpha-D-ribose 1-diphosphate (R01049, EC 2.7.6.1). Catalysed by ribose-phosphate pyrophosphokinase: Fisuc_1260.
Crotonoyl-CoA => Butanoyl-CoA. Butanoyl-CoA + NAD+ <=> Crotonoyl-CoA + NADH + H+ (R01171, EC 1.3.1.44). Catalysed by enoyl-[acyl-carrier protein] reductase / trans-2-enoyl-CoA reductase (NAD+): Fisuc_0738.
alpha-D-Glucose 6-phosphate <=> beta-D-Fructose 6-phosphate (R02740, EC 5.3.1.9). Catalysed by glucose-6-phosphate isomerase: Fisuc_1204.

Modules complete in this genome
Serine biosynthesis, glycerate-3P => serine (M00020)
Cysteine biosynthesis, serine => cysteine (M00021)
Citrate cycle, first carbon oxidation, oxaloacetate => 2-oxoglutarate (M00010)
PRPP biosynthesis, ribose-5P => PRPP (M00005)
Phosphate acetyltransferase-acetate kinase pathway, acetyl-CoA => acetate (M00579)
Pyruvate oxidation, pyruvate => acetyl-CoA (M00307)
